A KEGG organism pathway
Organism: Streptococcus agalactiae A909 (serotype Ia) (Prokaryotes > Bacteria > Bacilli > Streptococcus)
The steps and any description are KEGG's general ones. This genome's genes are matched to them by orthology.

## Genes
* SAK_1751: pyridine nucleotide-disulphide oxidoreductase family protein [K03885; EC 1.6.5.9]
* cydA (SAK_1750): cytochrome d ubiquinol oxidase, subunit II [K00425; EC 7.1.1.7]
* cydB (SAK_1749): cytochrome d ubiquinol oxidase, subunit II [K00426; EC 7.1.1.7]
* atpA (SAK_0984): ATP synthase F1, alpha subunit [K02111; EC 7.1.2.2, 7.2.2.1]
* atpD (SAK_0986): ATP synthase F1, beta subunit [K02112; EC 7.1.2.2, 7.2.2.1]
* atpG (SAK_0985): ATP synthase F1, gamma subunit [K02115]
* atpH (SAK_0983): ATP synthase F1, delta subunit [K02113]
* atpC (SAK_0987): ATP synthase F1, epsilon subunit [K02114]
* atpB (SAK_0981): ATP synthase F0, A subunit [K02108]
* atpF (SAK_0982): ATP synthase F0, B subunit [K02109]
* atpE (SAK_0980): ATP synthase F0, C subunit [K02110]
* ppaC (SAK_1430): manganese-dependent inorganic pyrophosphatase [K15986; EC 3.6.1.1]

This pathway is Oxidative phosphorylation - Streptococcus agalactiae A909 (serotype Ia).
KEGG pathway sak00190
Class: Metabolism > Energy metabolism

## Modules complete in this genome
* F-type ATPase, prokaryotes and chloroplasts (M00157)
